Bile acid metabolism in Lactobacillus reuteri SD2112 ATCC 55730
Subsystem of AGORA2 Lactobacillus reuteri SD2112 ATCC 55730, a genome-scale metabolic model of Lactobacillus reuteri SD2112 ATCC 55730, version 2.01. It holds 4 reactions and 2 genes.
Reactions are grouped by the subsystem they have in other AGORA2 strains.

1. Glycochenodeoxycholate hydrolysis by bile salt hydrolase (EC 3.5.1.24)
   glycochenodeoxycholate + H2O → chenodeoxycholate + Glycine + H+  (extracellular)
   Genes: 491077.3.747.peg or 491077.3.748.peg

2. Glycocholate hydrolysis by bile salt hydrolase (EC 3.5.1.24)
   glycocholate + H2O → Cholate + Glycine + H+  (extracellular)
   Genes: 491077.3.747.peg or 491077.3.748.peg

3. Taurochenodeoxycholate hydrolysis by bile salt hydrolase (EC 3.5.1.24, EC 3.5.1.74)
   H2O + taurochenodeoxycholate → chenodeoxycholate + H+ + Taurine  (extracellular)
   Genes: 491077.3.747.peg or 491077.3.748.peg

4. Taurocholate hydrolysis by bile salt hydrolase (EC 3.5.1.24)
   H2O + taurocholate → Cholate + H+ + Taurine  (extracellular)
   Genes: 491077.3.747.peg or 491077.3.748.peg